One subsystem of S72_minglc_871_04-11-2021 (andreas-wagner-uzh/community-assembly-2022), a genome-scale metabolic model of an organism or community that the file does not name: 3 reactions.
The model file names no subsystems; reactions are grouped by the subsystem or pathway that their identifiers have in BiGG, VMH, KEGG or MetaCyc, so a group may be only a fragment of its pathway.

1. alpha,alpha-Trehalose:orthophosphate beta-D-glucosyltransferase
   Phosphate + tre => D-Glucose + beta-D-Glucose 1-phosphate  (cytosol)

2. beta-D-Glucose 1-phosphate 1,6-phosphomutase
   beta-D-Glucose 1-phosphate <=> beta-D-Glucose 6-phosphate  (cytosol)

3. 1,4-beta-D-Glucan glucohydrolase
   H2O + CELB => 2 D-Glucose  (cytosol)

Subsystem: Starch and sucrose metabolism